One subsystem of SRR9275443.asm1 (Gibbons-Lab/2021_microbiome_course_data), a genome-scale metabolic model of an organism or community that the file does not name: 165 reactions and 107 genes.
The model file names no subsystems; reactions are grouped by the subsystem or pathway that their identifiers have in BiGG, VMH, KEGG or MetaCyc, so a group may be only a fragment of its pathway.

reaction | equation | compartment | EC | gene rule | PMID
2 Phosphoglycolate transport inout via proton symport | 2-Phosphoglycolate [extracellular space] + H+ [extracellular space] <-> 2-Phosphoglycolate [cytosol] + H+ [cytosol] | several | - | - | -
3 methylbutanoic acid transport H symport | 3 methylbutanoic acid [cytosol] + H+ [cytosol] <-> 3 methylbutanoic acid [extracellular space] + H+ [extracellular space] | several | - | - | -
MNXR68734 | 4-Hydroxy-benzyl alcohol [extracellular space] <-> 4-Hydroxy-benzyl alcohol [cytosol] | several | - | - | -
Trans-4-Hydroxy-L-proline transport (transport mechanism unknown - evidence from biolog data) | Trans 4 Hydroxy L proline [extracellular space] <-> Trans 4 Hydroxy L proline [cytosol] | several | - | - | -
Acetoacetate transport (transport mechanism unknown - evidence from biolog data) | Acetoacetate [extracellular space] <-> Acetoacetate [cytosol] | several | - | - | -
N-Acetyl-D-glucosamine transport via PEP:Pyr PTS | N-Acetyl-D-glucosamine [extracellular space] + Phosphoenolpyruvate [cytosol] -> N-Acetyl-D-glucosamine 6-phosphate [cytosol] + Pyruvate [cytosol] | several | - | k141_27_70 or k141_56_103 or (k141_27_70 and k141_56_103) | -
Galactose transport via PTS | D-Galactose [extracellular space] + Phosphoenolpyruvate [cytosol] <-> D-Galactose 6-phosphate [cytosol] + Pyruvate [cytosol] | several | - | k141_27_70 | -
L-alanine transport via ABC system | L-Alanine [extracellular space] + ATP [cytosol] + H2O [cytosol] -> ADP [cytosol] + L-Alanine [cytosol] + H+ [cytosol] + Phosphate [cytosol] | several | - | k141_33_105 or k141_33_51 or k141_62_34 or (k141_56_11 and k141_56_12 and k141_56_13 and k141_56_14) | -
ARBT6Pt | Arbutin 6-phosphate [extracellular space] <-> Arbutin 6-phosphate [cytosol] | several | - | - | -
Arbutin transport via PEPPyr PTS | Arbutin [extracellular space] + Phosphoenolpyruvate [cytosol] -> Arbutin 6-phosphate [cytosol] + Pyruvate [cytosol] | several | - | k141_27_70 or (k141_27_70 and k141_56_103) | -
L-arabinose transport via ABC system | L-Arabinose [extracellular space] + ATP [cytosol] + H2O [cytosol] -> ADP [cytosol] + L-Arabinose [cytosol] + H+ [cytosol] + Phosphate [cytosol] | several | 3.6.3.17 | k141_16_11 or (k141_39_31 and k141_62_41 and k141_62_46) | -
L-arabinose transport via proton symport | L-Arabinose [extracellular space] + H+ [extracellular space] -> L-Arabinose [cytosol] + H+ [cytosol] | several | - | k141_39_31 or k141_56_104 | -
L-ascorbate transport via PEP:Pyr PTS | L-Ascorbate [extracellular space] + Phosphoenolpyruvate [cytosol] -> L-ascorbate-6-phosphate [cytosol] + Pyruvate [cytosol] | several | - | k141_27_70 | -
Arsenite transport via diffusion (extracellular to cytoplasm) | Arsenite [cytosol] <-> Arsenite [extracellular space] | several | - | - | -
L-aspartate transport via ABC system | L-Aspartate [extracellular space] + ATP [cytosol] + H2O [cytosol] -> ADP [cytosol] + L-Aspartate [cytosol] + H+ [cytosol] + Phosphate [cytosol] | several | 3.6.3.21 | k141_33_105 or k141_33_51 or k141_62_34 or (k141_33_105 and k141_33_51) | -
Beta Alanine transport in via proton symport | Beta-Alanine [extracellular space] + H+ [extracellular space] -> Beta-Alanine [cytosol] + H+ [cytosol] | several | - | k141_31_24 | -
Biotin ABC transporter | ATP [cytosol] + Biotin [extracellular space] + H2O [cytosol] -> ADP [cytosol] + Biotin [cytosol] + H+ [cytosol] + Phosphate [cytosol] | several | - | k141_33_73 | -
Benzaldehyde transport | Benzaldehyde [cytosol] <-> Benzaldehyde [extracellular space] | several | - | - | -
Calcium efflux  via ABC system | ATP [cytosol] + Calcium [cytosol] + H2O [cytosol] -> ADP [cytosol] + Calcium [extracellular space] + H+ [cytosol] + Phosphate [cytosol] | several | 3.6.3.8 | k141_5_1 | -
Cadmium transport out via ABC system | ATP [cytosol] + Cadmium [cytosol] + H2O [cytosol] -> ADP [cytosol] + Cadmium [extracellular space] + H+ [cytosol] + Phosphate [cytosol] | several | 3.6.3.3, 3.6.3.46 | k141_21_4 | -
Cellobiose transport via ATP transporter | ATP [cytosol] + Cellobiose [extracellular space] + H2O [cytosol] -> ADP [cytosol] + Cellobiose [cytosol] + H+ [cytosol] + Phosphate [cytosol] | several | - | k141_28_90 and k141_34_5 and k141_52_67 | -
Choline transport via ABC system | ATP [cytosol] + Choline [extracellular space] + H2O [cytosol] -> ADP [cytosol] + Choline [cytosol] + H+ [cytosol] + Phosphate [cytosol] | several | - | k141_52_33 or k141_56_59 or (k141_0_16 and k141_31_6 and k141_39_8) | -
Choline sulfate transport in via ABC system | ATP [cytosol] + Choline sulfate [extracellular space] + H2O [cytosol] -> ADP [cytosol] + Choline sulfate [cytosol] + H+ [cytosol] + Phosphate [cytosol] | several | - | k141_56_59 | -
COAt | CoA [extracellular space] <-> CoA [cytosol] | several | - | - | -
L-carnitine transport via ABC system | ATP [cytosol] + L-Carnitine [extracellular space] + H2O [cytosol] -> ADP [cytosol] + L-Carnitine [cytosol] + H+ [cytosol] + Phosphate [cytosol] | several | - | k141_56_59 | -
L-cysteine transport via ABC system | ATP [cytosol] + L-Cysteine [extracellular space] + H2O [cytosol] -> ADP [cytosol] + L-Cysteine [cytosol] + H+ [cytosol] + Phosphate [cytosol] | several | 3.6.3.21 | k141_33_105 or k141_33_51 or k141_62_34 or (k141_33_105 and k141_33_107) | -
D-alanine transport via proton symport | D-Alanine [extracellular space] + H+ [extracellular space] -> D-Alanine [cytosol] + H+ [cytosol] | several | - | k141_39_61 | -
Dextrin transport in via proton symport | Dextrin [extracellular space] + H+ [extracellular space] -> Dextrin [cytosol] + H+ [cytosol] | several | - | - | -
Diacetyl diffusion | Diacetyl [cytosol] <-> Diacetyl [extracellular space] | several | - | - | -
Dipeptide transport via ABC system  ala asp | Ala L asp L [extracellular space] + ATP [cytosol] + H2O [cytosol] -> ADP [cytosol] + Ala L asp L [cytosol] + H+ [cytosol] + Phosphate [cytosol] | several | - | k141_28_50 and k141_28_87 and k141_28_88 | -
Dipeptide transport via ABC system  gly glu | ATP [cytosol] + Gly glu L [extracellular space] + H2O [cytosol] -> ADP [cytosol] + Gly glu L [cytosol] + H+ [cytosol] + Phosphate [cytosol] | several | - | k141_28_50 and k141_28_87 and k141_28_88 | -
Dipeptide transport via ABC system  met ala | ATP [cytosol] + H2O [cytosol] + Met L ala L C8H16N2O3S [extracellular space] -> ADP [cytosol] + H+ [cytosol] + Met L ala L C8H16N2O3S [cytosol] + Phosphate [cytosol] | several | - | k141_28_50 and k141_28_87 and k141_28_88 | -
Dipeptide transport via ABC system  gly asp | ATP [cytosol] + Gly asp L [extracellular space] + H2O [cytosol] -> ADP [cytosol] + Gly asp L [cytosol] + H+ [cytosol] + Phosphate [cytosol] | several | - | k141_28_50 and k141_28_87 and k141_28_88 | -
Dipeptide transport via ABC system  gly pro L | ATP [cytosol] + Gly pro L C7H12N2O3 [extracellular space] + H2O [cytosol] -> ADP [cytosol] + Gly pro L C7H12N2O3 [cytosol] + H+ [cytosol] + Phosphate [cytosol] | several | - | k141_28_50 and k141_28_87 and k141_28_88 | -
Dipeptide transport via ABC system  cgly | ATP [cytosol] + Cys Gly [extracellular space] + H2O [cytosol] -> ADP [cytosol] + Cys Gly [cytosol] + H+ [cytosol] + Phosphate [cytosol] | several | - | k141_28_50 and k141_28_87 and k141_28_88 | -
Dipeptide transport via ABC system  ala glu | Ala L glu L [extracellular space] + ATP [cytosol] + H2O [cytosol] -> ADP [cytosol] + Ala L glu L [cytosol] + H+ [cytosol] + Phosphate [cytosol] | several | - | k141_28_50 and k141_28_87 and k141_28_88 | -
Dipeptide transport via ABC system  gly asn | ATP [cytosol] + Gly asn L [extracellular space] + H2O [cytosol] -> ADP [cytosol] + Gly asn L [cytosol] + H+ [cytosol] + Phosphate [cytosol] | several | - | k141_28_50 and k141_28_87 and k141_28_88 | -
5-Deoxy-D-ribose transport by diffusion | 5'-deoxyribose [cytosol] -> 5'-deoxyribose [extracellular space] | several | - | - | -
D-serine transport via proton symport | H+ [extracellular space] + D-Serine [extracellular space] -> H+ [cytosol] + D-Serine [cytosol] | several | - | k141_39_61 | -
1-deoxy-d-xyluose transport | 1-deoxy-D-xylulose [extracellular space] <-> 1-deoxy-D-xylulose [periplasm] | several | - | - | -
Iron (II) transport via ABC system | ATP [cytosol] + Fe2+ [extracellular space] + H2O [cytosol] -> ADP [cytosol] + Fe2+ [cytosol] + H+ [cytosol] + Phosphate [cytosol] | several | - | k141_19_80 or k141_50_25 or k141_52_33 or k141_52_78 | -
Iron (III) transport via ABC system | ATP [cytosol] + Iron (Fe3+) [extracellular space] + H2O [cytosol] -> ADP [cytosol] + Iron (Fe3+) [cytosol] + H+ [cytosol] + Phosphate [cytosol] | several | 3.6.3.30 | k141_19_39 or k141_19_80 or k141_33_79 or k141_34_1 or k141_39_8 or k141_66_9 | -
Ferric iron uptake, plasma membrane | Iron (Fe3+) [extracellular space] <-> Iron (Fe3+) [cytosol] | several | - | k141_27_113 | -
Iron  III  dicitrate transport via ABC system | ATP [cytosol] + 2 Citrate [extracellular space] + Iron (Fe3+) [extracellular space] + H2O [cytosol] -> ADP [cytosol] + 2 Citrate [cytosol] + Iron (Fe3+) [cytosol] + H+ [cytosol] + Phosphate [cytosol] | several | - | k141_19_39 or k141_33_95 or k141_56_47 | -
D-fructose transport via PEP:Pyr PTS | D-Fructose [extracellular space] + Phosphoenolpyruvate [cytosol] -> D-Fructose 1-phosphate [cytosol] + Pyruvate [cytosol] | several | - | k141_27_70 | -
D-fructose transport in via proton symport (periplasm) | D-Fructose [periplasm] + H+ [periplasm] -> D-Fructose [cytosol] + H+ [cytosol] | several | - | k141_56_104 | -
Galactitol transport via PEP:Pyr PTS | Galactitol [extracellular space] + Phosphoenolpyruvate [cytosol] -> Galactitol 1-phosphate [cytosol] + Pyruvate [cytosol] | several | - | k141_27_70 | -
D-galactose transport via ABC system | ATP [cytosol] + D-Galactose [extracellular space] + H2O [cytosol] -> ADP [cytosol] + D-Galactose [cytosol] + H+ [cytosol] + Phosphate [cytosol] | several | 3.6.3.17 | k141_33_63 or k141_56_96 | -
D galactose transport in via proton symport | D-Galactose [extracellular space] + H+ [extracellular space] -> D-Galactose [cytosol] + H+ [cytosol] | several | - | k141_19_19 or k141_28_39 or k141_56_104 | -
D-glucosamine transport via PEP:Pyr PTS | D-Glucosamine [extracellular space] + Phosphoenolpyruvate [cytosol] -> D-Glucosamine 6-phosphate [cytosol] + Pyruvate [cytosol] | several | - | k141_27_70 or k141_56_103 | -
D-glucose transport via ABC system | ATP [cytosol] + D-Glucose [extracellular space] + H2O [cytosol] -> ADP [cytosol] + D-Glucose [cytosol] + H+ [cytosol] + Phosphate [cytosol] | several | 3.6.3.17 | k141_56_96 or (k141_27_83 and k141_39_30) or (k141_27_83 and k141_5_6) or (k141_16_11 and k141_39_30 and k141_56_29 and k141_5_6) | -
D-glucose transport via PEP:Pyr PTS | D-Glucose [extracellular space] + Phosphoenolpyruvate [cytosol] -> D-Glucose 6-phosphate [cytosol] + Pyruvate [cytosol] | several | - | k141_27_70 or k141_56_103 or (k141_27_70 and k141_56_103) | -
L-glutamine transport via ABC system | ATP [cytosol] + L-Glutamine [extracellular space] + H2O [cytosol] -> ADP [cytosol] + L-Glutamine [cytosol] + H+ [cytosol] + Phosphate [cytosol] | several | 3.6.3.21 | k141_33_105 or k141_33_51 or k141_39_63 or k141_62_34 or (k141_19_179 and k141_33_52) or (k141_33_106 and k141_62_34) or (k141_33_51 and k141_62_33) or (k141_33_105 and k141_33_106 and k141_33_107 and k141_33_108) or (k141_33_105 and k141_33_51 and k141_33_52 and k141_33_53) | -
Glucan transport via ATP transporter | ATP [cytosol] + Beta-1,3/1,4-glucan (Barley, n=6, Glc beta1->3,4 Glc) [extracellular space] + H2O [cytosol] -> ADP [cytosol] + Beta-1,3/1,4-glucan (Barley, n=6, Glc beta1->3,4 Glc) [cytosol] + H+ [cytosol] + Phosphate [cytosol] | several | - | - | -
Glucan transport via ATP transporter | ATP [cytosol] + Beta-1,3/1,4-glucan (Barley, n=4, Glc beta1->3,4 Glc) [extracellular space] + H2O [cytosol] -> ADP [cytosol] + Beta-1,3/1,4-glucan (Barley, n=4, Glc beta1->3,4 Glc) [cytosol] + H+ [cytosol] + Phosphate [cytosol] | several | - | - | -
L-glutamate transport via ABC system | ATP [cytosol] + L-Glutamate [extracellular space] + H2O [cytosol] -> ADP [cytosol] + L-Glutamate [cytosol] + H+ [cytosol] + Phosphate [cytosol] | several | 3.6.3.21 | k141_33_105 or k141_33_51 or k141_62_34 or (k141_33_105 and k141_33_51) or (k141_33_51 and k141_62_33) | -
Glycine betaine transport via ABC system | ATP [cytosol] + Glycine betaine [extracellular space] + H2O [cytosol] -> ADP [cytosol] + Glycine betaine [cytosol] + H+ [cytosol] + Phosphate [cytosol] | several | - | k141_52_33 or k141_56_59 or (k141_0_16 and k141_31_6 and k141_39_8) | -
Sn-Glycerol 3-phosphate transport via ABC system | ATP [cytosol] + Glycerol 3-phosphate [extracellular space] + H2O [cytosol] -> ADP [cytosol] + Glycerol 3-phosphate [cytosol] + H+ [cytosol] + Phosphate [cytosol] | several | 3.6.3.20 | (k141_39_30 and k141_46_8) or (k141_39_30 and k141_56_29 and k141_5_6) | -
Glycine transport via ABC system | ATP [cytosol] + Glycine [periplasm] + H2O [cytosol] -> ADP [cytosol] + Glycine [cytosol] + H+ [cytosol] + Phosphate [cytosol] | several | - | (k141_33_106 and k141_33_51 and k141_33_53) or (k141_56_11 and k141_56_12 and k141_56_13 and k141_56_14) | -
Glutathione transport | ATP [cytosol] + Reduced glutathione [extracellular space] + H2O [cytosol] -> ADP [cytosol] + Reduced glutathione [cytosol] + H+ [cytosol] + Phosphate [cytosol] | several | - | k141_28_50 or (k141_28_50 and k141_28_88) or (k141_28_50 and k141_28_89) or (k141_33_105 and k141_33_107) or (k141_33_105 and k141_33_51) or (k141_28_50 and k141_28_88 and k141_28_89) or (k141_28_50 and k141_62_50 and k141_62_51) | -
H2s transport (diffusion) | Hydrogen sulfide [cytosol] <-> Hydrogen sulfide [extracellular space] | several | - | none (spontaneous) | -
Hexanesulfonate transport via ABC system | ATP [cytosol] + H2O [cytosol] + Hexanesulfonate [extracellular space] -> ADP [cytosol] + H+ [cytosol] + Hexanesulfonate [cytosol] + Phosphate [cytosol] | several | - | k141_38_9 | -
L-histidine transport via ABC system | ATP [cytosol] + H2O [cytosol] + L-Histidine [extracellular space] -> ADP [cytosol] + H+ [cytosol] + L-Histidine [cytosol] + Phosphate [cytosol] | several | 3.6.3.21 | k141_33_105 or k141_33_51 or k141_62_34 | -
L histidine reversible transport via proton symport | H+ [extracellular space] + L-Histidine [extracellular space] -> H+ [cytosol] + L-Histidine [cytosol] | several | - | k141_31_24 | -
Hydroxymethl pyrimidine phosphate ABC transport | 4-Amino-5-hydroxymethyl-2-methylpyrimidine [extracellular space] + ATP [cytosol] + H2O [cytosol] -> 4-Amino-5-hydroxymethyl-2-methylpyrimidine [cytosol] + ADP [cytosol] + H+ [cytosol] + Phosphate [cytosol] | several | - | k141_19_112 | -
Indoleacetaldehyde transport  extracellular | Indole 3 acetaldehyde [cytosol] <-> Indole 3 acetaldehyde [extracellular space] | several | - | - | -
L-isoleucine transport via ABC system | ATP [cytosol] + H2O [cytosol] + L-Isoleucine [extracellular space] -> ADP [cytosol] + H+ [cytosol] + L-Isoleucine [cytosol] + Phosphate [cytosol] | several | - | k141_33_105 or k141_33_51 or k141_62_34 or (k141_56_11 and k141_56_12 and k141_56_13 and k141_56_14) | -
L isoleucine reversible transport via proton symport | H+ [extracellular space] + L-Isoleucine [extracellular space] -> H+ [cytosol] + L-Isoleucine [cytosol] | several | - | k141_10_48 or k141_56_67 or (k141_56_67 and k141_56_68) | -
Myo-Inositol transport (transport mechanism unknown - evidence from biolog data) | Myo-Inositol [extracellular space] <-> Myo-Inositol [cytosol] | several | - | - | -
Inositol transport in via ABC transport | ATP [cytosol] + H2O [cytosol] + Myo-Inositol [extracellular space] -> ADP [cytosol] + H+ [cytosol] + Myo-Inositol [cytosol] + Phosphate [cytosol] | several | - | k141_5_6 | -
Inositol transport in via proton symport | H+ [extracellular space] + Myo-Inositol [extracellular space] -> H+ [cytosol] + Myo-Inositol [cytosol] | several | - | k141_28_80 or k141_56_104 | -
Lactose transport via ABC system (import) | ATP [cytosol] + H2O [cytosol] + Lactose [extracellular space] -> ADP [cytosol] + H+ [cytosol] + Lactose [cytosol] + Phosphate [cytosol] | several | - | (k141_27_83 and k141_39_30) or (k141_46_8 and k141_62_41) | -
Cysteate transport via ABC system | L-Cysteate [extracellular space] + ATP [cytosol] + H2O [cytosol] -> L-Cysteate [cytosol] + ADP [cytosol] + H+ [cytosol] + Phosphate [cytosol] | several | - | k141_38_9 | -
L-leucine transport via ABC system | ATP [cytosol] + H2O [cytosol] + L-Leucine [extracellular space] -> ADP [cytosol] + H+ [cytosol] + L-Leucine [cytosol] + Phosphate [cytosol] | several | - | k141_33_105 or k141_33_51 or k141_62_34 or (k141_56_11 and k141_56_12 and k141_56_13 and k141_56_14) | -
L-leucine transport in via sodium symport | L-Leucine [periplasm] + Sodium [periplasm] <-> L-Leucine [cytosol] + Sodium [cytosol] | several | - | k141_10_48 | -
L leucine reversible transport via proton symport | H+ [extracellular space] + L-Leucine [extracellular space] -> H+ [cytosol] + L-Leucine [cytosol] | several | - | k141_10_48 or k141_56_67 or k141_62_66 or (k141_56_67 and k141_56_68) | -
Lipoate transport via proton symport | H+ [extracellular space] + Lipoate [extracellular space] -> H+ [cytosol] + Lipoate [cytosol] | several | - | k141_42_13 | -
Laminoribiose transport via ABC-transporter | ATP [cytosol] + H2O [cytosol] + Laminaribiose [extracellular space] -> ADP [cytosol] + H+ [cytosol] + Laminaribiose [cytosol] + Phosphate [cytosol] | several | - | k141_56_96 | -
MALTHPabc | ATP [cytosol] + H2O [cytosol] + Maltoheptaose [extracellular space] -> ADP [cytosol] + H+ [cytosol] + Maltoheptaose [cytosol] + Phosphate [cytosol] | several | - | k141_27_83 and k141_5_6 | -
Maltohexaose transport via ABC system | ATP [cytosol] + H2O [cytosol] + Maltohexaose [extracellular space] -> ADP [cytosol] + H+ [cytosol] + Maltohexaose [cytosol] + Phosphate [cytosol] | several | - | k141_39_30 and k141_39_31 and k141_5_6 and k141_62_46 | -
Maltotriose transport via ABC system | ATP [cytosol] + H2O [cytosol] + Maltotriose [extracellular space] -> ADP [cytosol] + H+ [cytosol] + Maltotriose [cytosol] + Phosphate [cytosol] | several | 3.6.3 | k141_39_30 or k141_56_96 or (k141_39_30 and k141_39_31 and k141_5_6 and k141_62_46) | -
Maltose transport via ABC system | ATP [cytosol] + H2O [cytosol] + Maltose [extracellular space] -> ADP [cytosol] + H+ [cytosol] + Maltose [cytosol] + Phosphate [cytosol] | several | 3.6.3.19 | k141_39_30 or k141_56_96 or k141_5_6 or (k141_27_83 and k141_39_30) or (k141_27_83 and k141_5_6) or (k141_39_30 and k141_39_31) or (k141_3_13 and k141_56_29) or (k141_39_30 and k141_39_31 and k141_62_46) or (k141_16_11 and k141_39_30 and k141_56_29 and k141_5_6) | -
Maltose transport via PEP:Pyr PTS | Maltose [extracellular space] + Phosphoenolpyruvate [cytosol] -> Maltose 6'-phosphate [cytosol] + Pyruvate [cytosol] | several | - | k141_27_70 or k141_56_103 | -
D-Malate transport (transport mechanism unknown - evidence from biolog data) | D-Malate [extracellular space] <-> D-Malate [cytosol] | several | - | - | -
Mannobiose transport via ABC transporter | ATP [cytosol] + H2O [cytosol] + Mannobiose (beta-1,4) [extracellular space] -> ADP [cytosol] + H+ [cytosol] + Mannobiose (beta-1,4) [cytosol] + Phosphate [cytosol] | several | - | k141_28_90 and k141_34_5 and k141_52_67 | -
Mannotriose transport via ABC transporter | ATP [cytosol] + H2O [cytosol] + Mannotriose (beta-1,4) [extracellular space] -> ADP [cytosol] + H+ [cytosol] + Mannotriose (beta-1,4) [cytosol] + Phosphate [cytosol] | several | - | k141_28_90 and k141_34_5 and k141_52_67 | -
D-mannose transport via PEP:Pyr PTS | D-Mannose [extracellular space] + Phosphoenolpyruvate [cytosol] -> D-Mannose 6-phosphate [cytosol] + Pyruvate [cytosol] | several | - | k141_27_70 | -
Melibiose transport via ABC system (import) | ATP [cytosol] + H2O [cytosol] + Melibiose [extracellular space] -> ADP [cytosol] + H+ [cytosol] + Melibiose [cytosol] + Phosphate [cytosol] | several | - | k141_56_96 | -
D-methionine transport via ABC system | ATP [cytosol] + H2O [cytosol] + D-Methionine [extracellular space] -> ADP [cytosol] + H+ [cytosol] + D-Methionine [cytosol] + Phosphate [cytosol] | several | - | k141_0_17 or (k141_0_16 and k141_0_17) or (k141_0_17 and k141_48_6) or (k141_0_16 and k141_0_17 and k141_0_18) or (k141_33_105 and k141_33_51 and k141_62_33) | -
L-Methionine S-oxide transport via ABC system | ATP [cytosol] + H2O [cytosol] + L-Methionine Sulfoxide [extracellular space] -> ADP [cytosol] + H+ [cytosol] + L-Methionine Sulfoxide [cytosol] + Phosphate [cytosol] | several | - | k141_0_16 or (k141_0_16 and k141_0_18) | -
L-Methionine R-oxide transport via ABC system | ATP [cytosol] + H2O [cytosol] + L-methionine-R-sulfoxide [extracellular space] -> ADP [cytosol] + H+ [cytosol] + L-methionine-R-sulfoxide [cytosol] + Phosphate [cytosol] | several | - | k141_0_16 or (k141_0_16 and k141_0_18) | -
L methionine R oxide transport via ABC system | ATP [cytosol] + H2O [cytosol] + L methionine R oxide [extracellular space] -> ADP [cytosol] + H+ [cytosol] + L methionine R oxide [cytosol] + Phosphate [cytosol] | several | - | k141_0_17 or (k141_33_105 and k141_33_51 and k141_62_33) | -
L methionine S oxide transport via ABC system | ATP [cytosol] + H2O [cytosol] + L Methionine S oxide [extracellular space] -> ADP [cytosol] + H+ [cytosol] + L Methionine S oxide [cytosol] + Phosphate [cytosol] | several | - | k141_0_17 or (k141_33_105 and k141_33_51 and k141_62_33) | -
L-methionine transport via ABC system | ATP [cytosol] + H2O [cytosol] + L-Methionine [extracellular space] -> ADP [cytosol] + H+ [cytosol] + L-Methionine [cytosol] + Phosphate [cytosol] | several | - | k141_0_16 or k141_0_17 or k141_33_105 or k141_33_51 or k141_62_34 or (k141_0_16 and k141_0_17) or (k141_0_16 and k141_0_17 and k141_0_18) or (k141_33_105 and k141_33_51 and k141_62_33) | -
Mannitol transport via PEP:Pyr PTS | D-Mannitol [extracellular space] + Phosphoenolpyruvate [cytosol] -> D-Mannitol 1-phosphate [cytosol] + Pyruvate [cytosol] | several | - | k141_27_70 | -
Methanesulfonate transport via ABC system | ATP [cytosol] + H2O [cytosol] + Methanesulfonate [extracellular space] -> ADP [cytosol] + H+ [cytosol] + Methanesulfonate [cytosol] + Phosphate [cytosol] | several | - | k141_38_9 | -
Nickel transport via ABC system | ATP [cytosol] + H2O [cytosol] + Nickel [extracellular space] -> ADP [cytosol] + H+ [cytosol] + Nickel [cytosol] + Phosphate [cytosol] | several | 3.6.3.24 | k141_0_17 or k141_28_48 or (k141_28_48 and k141_28_89) | -
OXAt_1 | Oxalate [extracellular space] <-> Oxalate [cytosol] | several | - | - | -
L phenylalanine reversible transport via proton symport | H+ [extracellular space] + L-Phenylalanine [extracellular space] -> H+ [cytosol] + L-Phenylalanine [cytosol] | several | - | k141_39_61 or k141_56_175 or (k141_39_61 and k141_56_175) | -
Phosphate transport via ABC system | ATP [cytosol] + H2O [cytosol] + Phosphate [extracellular space] -> ADP [cytosol] + H+ [cytosol] + 2 Phosphate [cytosol] | several | 3.6.3.27 | k141_48_5 or k141_48_6 or k141_48_7 or (k141_48_5 and k141_48_6) or (k141_48_5 and k141_48_7) or (k141_48_5 and k141_48_6 and k141_48_7) or (k141_48_5 and k141_48_6 and k141_48_8) or (k141_48_5 and k141_48_6 and k141_48_7 and k141_48_8) | -
Propanoyl phosphate transport (transport mechanism unknown - evidence from biolog data) | Propanoyl phosphate [extracellular space] <-> Propanoyl phosphate [cytosol] | several | - | - | -
Diphosphate transport in via ABC system | ATP [cytosol] + H2O [cytosol] + Diphosphate [extracellular space] -> ADP [cytosol] + H+ [cytosol] + Phosphate [cytosol] + Diphosphate [cytosol] | several | - | k141_48_5 | -
Diphosphate transporter, | H+ [extracellular space] + Diphosphate [extracellular space] -> H+ [cytosol] + Diphosphate [cytosol] | several | - | k141_52_28 | -
Tripeptide Opp3 transport | ATP [cytosol] + H2O [cytosol] + Proline-histidine-glutamine tripeptide [extracellular space] -> ADP [cytosol] + H+ [cytosol] + Phosphate [cytosol] + Proline-histidine-glutamine tripeptide [cytosol] | several | - | k141_28_50 and k141_28_88 and k141_28_90 | -
L-proline transport via ABC system | ATP [cytosol] + H2O [cytosol] + L-Proline [extracellular space] -> ADP [cytosol] + H+ [cytosol] + Phosphate [cytosol] + L-Proline [cytosol] | several | - | k141_33_105 or k141_33_51 or k141_52_33 or k141_62_34 | -
Putrescine transport via ABC system | ATP [cytosol] + H2O [cytosol] + Putrescine [extracellular space] -> ADP [cytosol] + H+ [cytosol] + Phosphate [cytosol] + Putrescine [cytosol] | several | 3.6.3.31 | k141_16_16 or k141_66_9 or (k141_27_82 and k141_66_9) | -
Agmatine/putrescine antiporter (periplasm) | Agmatine [periplasm] + Putrescine [cytosol] <-> Agmatine [cytosol] + Putrescine [periplasm] | several | - | k141_39_61 | -
Riboflavin transport in via proton symport | H+ [extracellular space] + Riboflavin C17H20N4O6 [extracellular space] -> H+ [cytosol] + Riboflavin C17H20N4O6 [cytosol] | several | - | k141_33_73 | -
L-Rhamnose transport (transport mechanism unknown - evidence from biolog data) | L-Rhamnose [extracellular space] <-> L-Rhamnose [cytosol] | several | - | - | -
L-rhamnose transport (ATP-dependent) | ATP [cytosol] + H2O [cytosol] + L-Rhamnose [extracellular space] -> ADP [cytosol] + H+ [cytosol] + Phosphate [cytosol] + L-Rhamnose [cytosol] | several | - | k141_28_47 and k141_28_50 and k141_28_90 | -
Tripeptide transport | ATP [cytosol] + H2O [cytosol] + Serine-glutamine-glycine tripeptide [extracellular space] -> ADP [cytosol] + H+ [cytosol] + Phosphate [cytosol] + Serine-glutamine-glycine tripeptide [cytosol] | several | - | k141_28_50 and k141_28_88 and k141_28_90 | -
L-serine transport via ABC system (periplasm) | ATP [cytosol] + H2O [cytosol] + L-Serine [periplasm] -> ADP [cytosol] + H+ [cytosol] + Phosphate [cytosol] + L-Serine [cytosol] | several | - | k141_56_11 and k141_56_12 and k141_56_13 and k141_56_14 | -
L serine reversible transport via proton symport | H+ [extracellular space] + L-Serine [extracellular space] -> H+ [cytosol] + L-Serine [cytosol] | several | - | k141_39_61 | -
SKMt2 | H+ [extracellular space] + Shikimate [extracellular space] -> H+ [cytosol] + Shikimate [cytosol] | several | - | k141_27_176 | -
Siderophore Mediated Iron Acquisition: Staphyloferrin A transport via ABC | ATP [cytosol] + H2O [cytosol] + Iron bound extracellular staphyloferrin B [extracellular space] -> ADP [cytosol] + Fe2+ [cytosol] + H+ [cytosol] + Phosphate [cytosol] + Staphyloferrin B [cytosol] | several | - | k141_52_33 | -
STFRNBt | Staphyloferrin B [cytosol] -> Staphyloferrin B [extracellular space] | several | - | - | -
Siderophore Mediated Iron Acquisition: Staphyloferrin B transport via ABC | ATP [cytosol] + H2O [cytosol] + Iron bound extracellular staphyloferrin A [extracellular space] -> ADP [cytosol] + Fe2+ [cytosol] + H+ [cytosol] + Phosphate [cytosol] + Staphyloferrin A [cytosol] | several | - | k141_52_33 | -
Siderophore Mediated Iron Acquisition: Staphyloferrin A export | ATP [cytosol] + H2O [cytosol] + Staphyloferrin A [cytosol] -> ADP [cytosol] + H+ [cytosol] + Phosphate [cytosol] + Staphyloferrin A [extracellular space] | several | - | k141_52_33 | -
Spermidine transport via ABC system | ATP [cytosol] + H2O [cytosol] + Spermidine [extracellular space] -> ADP [cytosol] + H+ [cytosol] + Phosphate [cytosol] + Spermidine [cytosol] | several | 3.6.3.31 | k141_16_16 or k141_27_82 or k141_66_9 | -
Sucrose ABC transporter (periplasm) | ATP [cytosol] + H2O [cytosol] + Sucrose [periplasm] -> ADP [cytosol] + H+ [cytosol] + Phosphate [cytosol] + Sucrose [cytosol] | several | - | k141_27_82 and k141_33_86 and k141_5_6 | -
Sucrose transport via PEP:Pyr PTS | Phosphoenolpyruvate [cytosol] + Sucrose [extracellular space] -> Pyruvate [cytosol] + Sucrose 6-phosphate [cytosol] | several | - | k141_27_70 or k141_56_103 or (k141_27_70 and k141_56_103) | -
Sulfate transport via ABC system | ATP [cytosol] + H2O [cytosol] + Sulfate [extracellular space] -> ADP [cytosol] + H+ [cytosol] + Phosphate [cytosol] + Sulfate [cytosol] | several | 3.6.3.25 | k141_19_179 or k141_66_9 or (k141_56_29 and k141_66_9) | -
Sulfur diffusion | Sulfur [extracellular space] <-> Sulfur [cytosol] | several | - | none (spontaneous) | -
Tartrate/succinate antiporter | Succinate [cytosol] + L-tartrate [extracellular space] <-> Succinate [extracellular space] + L-tartrate [cytosol] | several | - | - | -
Taurine transport via ABC system | ATP [cytosol] + H2O [cytosol] + Taurine [extracellular space] -> ADP [cytosol] + H+ [cytosol] + Phosphate [cytosol] + Taurine [cytosol] | several | 3.6.3.36 | k141_20_32 or k141_38_9 | -
Thiamine transport via ABC system | ATP [cytosol] + H2O [cytosol] + Thiamin [extracellular space] -> ADP [cytosol] + H+ [cytosol] + Phosphate [cytosol] + Thiamin [cytosol] | several | - | k141_19_112 | -
L threonine reversible transport via proton symport | H+ [extracellular space] + L-Threonine [extracellular space] -> H+ [cytosol] + L-Threonine [cytosol] | several | - | k141_39_61 | -
Trehalose  transport via ABC system | ATP [cytosol] + H2O [cytosol] + Trehalose [extracellular space] -> ADP [cytosol] + H+ [cytosol] + Phosphate [cytosol] + Trehalose [cytosol] | several | - | k141_39_30 or (k141_27_83 and k141_5_6) | -
Trehalose transport via PEP:Pyr PTS | Phosphoenolpyruvate [cytosol] + Trehalose [extracellular space] -> Pyruvate [cytosol] + Alpha,alpha'-Trehalose 6-phosphate [cytosol] | several | 2.7.1.69 | k141_27_70 | -
L tryptophan reversible transport via proton symport | H+ [extracellular space] + L-Tryptophan [extracellular space] -> H+ [cytosol] + L-Tryptophan [cytosol] | several | - | k141_39_61 | -
Thiosulfate transport via ABC system | ATP [cytosol] + H2O [cytosol] + Thiosulfate [extracellular space] -> ADP [cytosol] + H+ [cytosol] + Phosphate [cytosol] + Thiosulfate [cytosol] | several | 3.6.3.25 | k141_19_179 | -
L tyrosine reversible transport via proton symport | H+ [extracellular space] + L-Tyrosine [extracellular space] -> H+ [cytosol] + L-Tyrosine [cytosol] | several | - | k141_39_61 | -
Urate permease | H+ [extracellular space] + Urate [extracellular space] -> H+ [cytosol] + Urate [cytosol] | several | - | k141_52_43 | -
Uracil transport in via proton symport | H+ [extracellular space] + Uracil [extracellular space] -> H+ [cytosol] + Uracil [cytosol] | several | - | k141_52_22 | -
L-valine transport via ABC system | ATP [cytosol] + H2O [cytosol] + L-Valine [extracellular space] -> ADP [cytosol] + H+ [cytosol] + Phosphate [cytosol] + L-Valine [cytosol] | several | - | k141_33_105 or k141_33_51 or k141_62_34 or (k141_56_11 and k141_56_12 and k141_56_13 and k141_56_14) | -
L valine reversible transport via proton symport | H+ [extracellular space] + L-Valine [extracellular space] -> H+ [cytosol] + L-Valine [cytosol] | several | - | k141_10_48 or k141_56_67 or k141_62_66 or (k141_56_67 and k141_56_68) | -
Xanthine transport in via proton symport | H+ [extracellular space] + Xanthine [extracellular space] -> H+ [cytosol] + Xanthine [cytosol] | several | - | k141_52_43 | -
Xylotriose ABC transport | ATP [cytosol] + H2O [cytosol] + Xylotriose [extracellular space] -> ADP [cytosol] + H+ [cytosol] + Phosphate [cytosol] + Xylotriose [cytosol] | several | - | k141_52_48 | -
Oligo-xylan ABC transport | ATP [cytosol] + H2O [cytosol] + Xylan (4 backbone units, 1 glcur side chain) [extracellular space] -> ADP [cytosol] + H+ [cytosol] + Phosphate [cytosol] + Xylan (4 backbone units, 1 glcur side chain) [cytosol] | several | - | k141_52_48 or (k141_28_50 and k141_28_90 and k141_34_5) | -
Xylobiose ABC transport | ATP [cytosol] + H2O [cytosol] + Xylobiose [extracellular space] -> ADP [cytosol] + H+ [cytosol] + Phosphate [cytosol] + Xylobiose [cytosol] | several | - | k141_52_48 | -
D-xylose transport via ABC system | ATP [cytosol] + H2O [cytosol] + D-Xylose [extracellular space] -> ADP [cytosol] + H+ [cytosol] + Phosphate [cytosol] + D-Xylose [cytosol] | several | - | k141_52_48 or (k141_33_64 and k141_56_41) or (k141_28_50 and k141_28_90 and k141_34_5) | -
D-xylose transport in via proton symport | H+ [extracellular space] + D-Xylose [extracellular space] -> H+ [cytosol] + D-Xylose [cytosol] | several | - | k141_39_31 or k141_56_104 | -
Facilitated diffusion | Folate [extracellular space] -> Folate [cytosol] | several | - | k141_33_73 | -
Acetoin transport via ABC system | R Acetoin [extracellular space] + ATP [cytosol] + H2O [cytosol] -> R Acetoin [cytosol] + ADP [cytosol] + H+ [cytosol] + Phosphate [cytosol] | several | - | k141_4_9 or (k141_19_177 and k141_19_179 and k141_19_80) | -
Acetoin efflux  via ABC system | R Acetoin [cytosol] + ATP [cytosol] + H2O [cytosol] -> R Acetoin [extracellular space] + ADP [cytosol] + H+ [cytosol] + Phosphate [cytosol] | several | - | k141_19_177 and k141_19_179 and k141_19_80 | -
Cadminum transport out via antiport | Cadmium [cytosol] + H+ [extracellular space] + Potassium [extracellular space] -> Cadmium [extracellular space] + H+ [cytosol] + Potassium [cytosol] | several | - | k141_28_18 | -
Potassium transport via uniport (facilitated diffusion) | Potassium [extracellular space] <-> Potassium [cytosol] | several | - | k141_36_58 | -
Ammonium transport out via K+ antiport | Potassium [cytosol] + Ammonium [extracellular space] -> Potassium [extracellular space] + Ammonium [cytosol] | several | - | k141_27_94 | -
Potassium ABC transporter | ATP [cytosol] + H2O [cytosol] + Potassium [extracellular space] -> ADP [cytosol] + H+ [cytosol] + Potassium [cytosol] + Phosphate [cytosol] | several | 3.6.3.10, 3.6.3.12 | k141_50_8 or k141_50_9 or (k141_50_8 and k141_50_9) or (k141_50_10 and k141_50_8 and k141_50_9) | -
Zinc transport out via antiport | H+ [extracellular space] + Potassium [extracellular space] + Zinc [cytosol] -> H+ [cytosol] + Potassium [cytosol] + Zinc [extracellular space] | several | - | k141_28_18 | -
Zinc transport via ABC system | ATP [cytosol] + H2O [cytosol] + Zinc [extracellular space] -> ADP [cytosol] + H+ [cytosol] + Phosphate [cytosol] + Zinc [cytosol] | several | 3.6.3.5 | k141_19_40 or k141_19_80 or k141_20_32 or k141_27_68 or k141_34_1 | -
Cobalt (Co+2) transport via diffusion (extracellular to cytoplasm) | Co2+ [cytosol] <-> Co2+ [extracellular space] | several | - | k141_44_33 | -
Cobalt transport via ABC system | ATP [cytosol] + Co2+ [extracellular space] + H2O [cytosol] -> ADP [cytosol] + Co2+ [cytosol] + H+ [cytosol] + Phosphate [cytosol] | several | - | k141_19_112 or k141_20_36 or k141_33_73 | -
Copper transport via ABC system | ATP [cytosol] + Copper [extracellular space] + H2O [cytosol] -> ADP [cytosol] + Copper [cytosol] + H+ [cytosol] + Phosphate [cytosol] | several | 3.6.3.4 | k141_27_68 | -
Copper export via ATPase | ATP [cytosol] + Copper [cytosol] + H2O [cytosol] -> ADP [cytosol] + Copper [extracellular space] + H+ [cytosol] + Phosphate [cytosol] | several | 3.6.3.4 | k141_27_68 | -
Magnesium transport via ABC system | ATP [cytosol] + H2O [cytosol] + Magnesium [extracellular space] -> ADP [cytosol] + H+ [cytosol] + Magnesium [cytosol] + Phosphate [cytosol] | several | 3.6.3.2 | k141_44_33 | -
Magnesium transport in/out via permease (no H+) | Magnesium [cytosol] <-> Magnesium [extracellular space] | several | - | k141_43_41 or k141_44_33 | -
Manganese transport via ABC system | ATP [cytosol] + H2O [cytosol] + Manganese [extracellular space] -> ADP [cytosol] + H+ [cytosol] + Manganese [cytosol] + Phosphate [cytosol] | several | 3.6.3.35 | k141_10_61 or k141_19_40 or k141_19_80 | -
T0034b | ATP [cytosol] + H2O [cytosol] + Manganese [cytosol] -> ADP [cytosol] + H+ [cytosol] + Manganese [extracellular space] + Phosphate [cytosol] | several | 3.6.3.35 | k141_19_40 | -
Manganese transport in via proton symport | H+ [extracellular space] + Manganese [extracellular space] -> H+ [cytosol] + Manganese [cytosol] | several | - | k141_16_2 | -
Mn2t | 2 H+ [extracellular space] + Manganese [cytosol] -> 2 H+ [cytosol] + Manganese [extracellular space] | several | - | k141_16_2 | -
Molybdate transport via ABC system | ATP [cytosol] + H2O [cytosol] + Molybdate [extracellular space] -> ADP [cytosol] + H+ [cytosol] + Molybdate [cytosol] + Phosphate [cytosol] | several | 3.6.3.29 | k141_33_79 | -
T06232b | ATP [cytosol] + H2O [cytosol] + Molybdate [cytosol] -> ADP [cytosol] + H+ [cytosol] + Molybdate [extracellular space] + Phosphate [cytosol] | several | 3.6.3.29 | k141_33_79 | -
D-ribose transport via ABC system | ATP [cytosol] + H2O [cytosol] + D-Ribose [extracellular space] -> ADP [cytosol] + H+ [cytosol] + Phosphate [cytosol] + D-Ribose [cytosol] | several | 3.6.3.17 | (k141_27_83 and k141_39_30) or (k141_27_83 and k141_5_6) or (k141_33_65 and k141_56_42) or (k141_33_66 and k141_56_42) or (k141_33_63 and k141_33_64 and k141_33_66) or (k141_33_63 and k141_33_65 and k141_56_42) or (k141_33_63 and k141_33_66 and k141_56_42) or (k141_16_11 and k141_39_30 and k141_56_29 and k141_5_6) | -
D ribose transport out via ABC system | ATP [cytosol] + H2O [cytosol] + D-Ribose [cytosol] -> ADP [cytosol] + H+ [cytosol] + Phosphate [cytosol] + D-Ribose [extracellular space] | several | - | k141_33_63 and k141_33_66 and k141_56_42 | -

Subsystem: Transport